Reactions with no subsystem in Eubacterium sulci ATCC 35585 (part 2 of 2)
Subsystem of KBase model GCF_001189495.1, a genome-scale metabolic model of Eubacterium sulci ATCC 35585. It holds 217 reactions and 141 genes.

reaction | equation | compartment | EC | gene rule | PMID
4-methyl-3-oxo-pentanoyl-ACP:NADP+ oxidoreductase | NADPH + H+ + 4-methyl-3-oxo-pentanoyl-ACP <-> NADP + 4-methyl-3-hydroxy-pentanoyl-ACP | cytosol | 1.1.1.0 | ADJ67_RS02870 and ADJ67_RS02980 | -
4-methyl-3-oxo-hexanoyl-ACP:NADP+ oxidoreductase | NADPH + H+ + 4-methyl-3-oxo-hexanoyl-ACP <-> NADP + 4-methyl-3-hydroxy-hexanoyl-ACP | cytosol | 1.1.1.0 | ADJ67_RS02870 and ADJ67_RS02980 | -
4-methyl-3-hydroxy-hexanoyl-ACP hydro-lyase | 4-methyl-3-hydroxy-hexanoyl-ACP -> H2O + 4-methyl-trans-hex-2-enoyl-ACP | cytosol | 4.2.1.0 | - | -
4-methyl-trans-hex-2-enoyl-ACP:NAD+ oxidoreductase (A-specific) | NADH + H+ + 4-methyl-trans-hex-2-enoyl-ACP -> NAD + 4-methyl-hexanoyl-ACP | cytosol | 1.3.1.0 | - | -
4-methyl-hexanoyl-ACP:malonyl-[acyl-carrier-protein] C-acyltransferase (decarboxylating) | Malonyl-acyl-carrierprotein- + 4-methyl-hexanoyl-ACP -> CO2 + ACP + 6-methyl-3-oxo-octanoyl-ACP | cytosol | 2.3.1.0 | ADJ67_RS02985 and ADJ67_RS02960 and ADJ67_RS04910 | -
6-methyl-3-oxo-octanoyl-ACP:NADP+ oxidoreductase | NADPH + H+ + 6-methyl-3-oxo-octanoyl-ACP <-> NADP + 6-methyl-3-hydroxy-octanoyl-ACP | cytosol | 1.1.1.0 | ADJ67_RS02870 and ADJ67_RS02980 | -
6-methyl-3-hydroxy-octanoyl-ACP hydro-lyase | 6-methyl-3-hydroxy-octanoyl-ACP -> H2O + 6-methyl-trans-oct-2-enoyl-ACP | cytosol | 4.2.1.0 | - | -
6-methyl-trans-oct-2-enoyl-ACP:NAD+ oxidoreductase (A-specific) | NADH + H+ + 6-methyl-trans-oct-2-enoyl-ACP -> NAD + 6-methyl-octanoyl-ACP | cytosol | 1.3.1.0 | - | -
6-methyl-octanoyl-ACP:malonyl-[acyl-carrier-protein] C-acyltransferase (decarboxylating) | Malonyl-acyl-carrierprotein- + 6-methyl-octanoyl-ACP -> CO2 + ACP + 8-methyl-3-oxo-decanoyl-ACP | cytosol | 2.3.1.0 | ADJ67_RS02985 and ADJ67_RS02960 and ADJ67_RS04910 | -
8-methyl-3-oxo-decanoyl-ACP:NADP+ oxidoreductase | NADPH + H+ + 8-methyl-3-oxo-decanoyl-ACP <-> NADP + 8-methyl-3-hydroxy-decanoyl-ACP | cytosol | 1.1.1.0 | ADJ67_RS02870 and ADJ67_RS02980 | -
8-methyl-3-hydroxy-decanoyl-ACP hydro-lyase | 8-methyl-3-hydroxy-decanoyl-ACP -> H2O + 8-methyl-trans-dec-2-enoyl-ACP | cytosol | 4.2.1.0 | - | -
8-methyl-trans-dec-2-enoyl-ACP:NAD+ oxidoreductase (A-specific) | NADH + H+ + 8-methyl-trans-dec-2-enoyl-ACP -> NAD + 8-methyl-decanoyl-ACP | cytosol | 1.3.1.0 | - | -
8-methyl-decanoyl-ACP:malonyl-[acyl-carrier-protein] C-acyltransferase (decarboxylating) | Malonyl-acyl-carrierprotein- + 8-methyl-decanoyl-ACP -> CO2 + ACP + 10-methyl-3-oxo-dodecanoyl-ACP | cytosol | 2.3.1.0 | ADJ67_RS02985 and ADJ67_RS02960 and ADJ67_RS04910 | -
10-methyl-3-oxo-dodecanoyl-ACP:NADP+ oxidoreductase | NADPH + H+ + 10-methyl-3-oxo-dodecanoyl-ACP <-> NADP + 10-methyl-3-hydroxy-dodecanoyl-ACP | cytosol | 1.1.1.0 | ADJ67_RS02870 and ADJ67_RS02980 | -
10-methyl-3-hydroxy-dodecanoyl-ACP hydro-lyase | 10-methyl-3-hydroxy-dodecanoyl-ACP -> H2O + 10-methyl-trans-dodec-2-enoyl-ACP | cytosol | 4.2.1.0 | - | -
10-methyl-trans-dodec-2-enoyl-ACP:NAD+ oxidoreductase (A-specific) | NADH + H+ + 10-methyl-trans-dodec-2-enoyl-ACP -> NAD + 10-methyl-dodecanoyl-ACP | cytosol | 1.3.1.0 | - | -
10-methyl-dodecanoyl-ACP:malonyl-[acyl-carrier-protein] C-acyltransferase (decarboxylating) | Malonyl-acyl-carrierprotein- + 10-methyl-dodecanoyl-ACP -> CO2 + ACP + 12-methyl-3-oxo-tetra-decanoyl-ACP | cytosol | 2.3.1.0 | ADJ67_RS02985 and ADJ67_RS02960 and ADJ67_RS04910 | -
12-methyl-3-oxo-tetra-decanoyl-ACP:NADP+ oxidoreductase | NADPH + H+ + 12-methyl-3-oxo-tetra-decanoyl-ACP <-> NADP + 12-methyl-3-hydroxy-tetra-decanoyl-ACP | cytosol | 1.1.1.0 | ADJ67_RS02870 and ADJ67_RS02980 | -
12-methyl-3-hydroxy-tetra-decanoyl-ACP hydro-lyase | 12-methyl-3-hydroxy-tetra-decanoyl-ACP -> H2O + 12-methyl-trans-tetra-dec-2-enoyl-ACP | cytosol | 4.2.1.0 | - | -
12-methyl-trans-tetra-dec-2-enoyl-ACP:NAD+ oxidoreductase (A-specific) | NADH + H+ + 12-methyl-trans-tetra-dec-2-enoyl-ACP -> NAD + 12-methyl-tetra-decanoyl-ACP | cytosol | 1.3.1.0 | - | -
12-methyl-tetra-decanoyl-ACP:malonyl-[acyl-carrier-protein] C-acyltransferase (decarboxylating) | Malonyl-acyl-carrierprotein- + 12-methyl-tetra-decanoyl-ACP -> CO2 + ACP + 14-methyl-3-oxo-hexa-decanoyl-ACP | cytosol | 2.3.1.0 | ADJ67_RS02985 and ADJ67_RS02960 and ADJ67_RS04910 | -
14-methyl-3-oxo-hexa-decanoyl-ACP:NADP+ oxidoreductase | NADPH + H+ + 14-methyl-3-oxo-hexa-decanoyl-ACP <-> NADP + 14-methyl-3-hydroxy-hexa-decanoyl-ACP | cytosol | 1.1.1.0 | ADJ67_RS02870 and ADJ67_RS02980 | -
14-methyl-3-hydroxy-hexa-decanoyl-ACP hydro-lyase | 14-methyl-3-hydroxy-hexa-decanoyl-ACP -> H2O + 14-methyl-trans-hexa-dec-2-enoyl-ACP | cytosol | 4.2.1.0 | - | -
14-methyl-trans-hexa-dec-2-enoyl-ACP:NAD+ oxidoreductase (A-specific) | NADH + H+ + 14-methyl-trans-hexa-dec-2-enoyl-ACP -> NAD + 14-methyl-hexa-decanoyl-ACP | cytosol | 1.3.1.0 | - | -
citrate hydroxymutase | Citrate <-> Isocitrate | cytosol | 4.2.1.3 | ADJ67_RS03940 | -
DNA replication | -> DNA replication | cytosol | - | ADJ67_RS00600 and ADJ67_RS05265 and ADJ67_RS01665 and ADJ67_RS05755 and ADJ67_RS02820 and ADJ67_RS03785 and ADJ67_RS00605 and ADJ67_RS04195 and ADJ67_RS00620 and ADJ67_RS05210 and ADJ67_RS01490 and ADJ67_RS00615 and ADJ67_RS00535 and ADJ67_RS01670 and ADJ67_RS04005 and ADJ67_RS01475 and ADJ67_RS05315 and ADJ67_RS01480 | -
aminopeptidase | H2O + gly-asp-L <-> Glycine + L-Aspartate | cytosol | 3.4.13.18 | ADJ67_RS01420 or ADJ67_RS01235 or ADJ67_RS04645 | -
Gly-Phe aminopeptidase | H2O + Gly-Phe <-> Glycine + L-Phenylalanine | cytosol | 3.4.11.2 | ADJ67_RS01420 or ADJ67_RS01235 or ADJ67_RS04645 | -
aminopeptidase | H2O + L-alanylglycine <-> Glycine + L-Alanine | cytosol | 3.4.13.18 | ADJ67_RS01420 or ADJ67_RS01235 or ADJ67_RS04645 | -
Gly-Try aminopeptidase | H2O + Gly-Tyr <-> Glycine + L-Tyrosine | cytosol | 3.4.11.2 | ADJ67_RS01420 or ADJ67_RS01235 or ADJ67_RS04645 | -
aminopeptidase | H2O + Gly-Gln <-> Glycine + L-Glutamine | cytosol | 3.4.13.18 | ADJ67_RS01420 or ADJ67_RS01235 or ADJ67_RS04645 | -
Gly-Cys aminopeptidase | H2O + Gly-Cys <-> Glycine + L-Cysteine | cytosol | 3.4.11.2 | ADJ67_RS01420 or ADJ67_RS01235 or ADJ67_RS04645 | -
methionyl aminopeptidase | H2O + gly-glu-L <-> L-Glutamate + Glycine | cytosol | - | ADJ67_RS01420 or ADJ67_RS01235 or ADJ67_RS04645 | -
10-Formyltetrahydrofolate:L-glutamate ligase (ADP-forming) | ATP + L-Glutamate + 10-Formyltetrahydrofolate -> ADP + Phosphate + H+ + 10-Formyl-THF-L-glutamate | cytosol | 6.3.2.12, 6.3.2.17 | ADJ67_RS07265 | -
methionyl aminopeptidase | H2O + ala-L-glu-L <-> L-Glutamate + L-Alanine | cytosol | - | ADJ67_RS01420 or ADJ67_RS01235 or ADJ67_RS04645 | -
4-Hydroxy-L-glutamate:2-oxoglutarate aminotransferase | 2-Oxoglutarate + 4-Hydroxy-L-glutamate <-> L-Glutamate + 4-Hydroxy-2-oxoglutarate | cytosol | 2.6.1.23 | ADJ67_RS04400 | -
methionyl aminopeptidase | H2O + ala-L-Thr-L <-> L-Alanine + L-Threonine | cytosol | - | ADJ67_RS01420 or ADJ67_RS01235 or ADJ67_RS04645 | -
aminopeptidase | H2O + Ala-Gln <-> L-Alanine + L-Glutamine | cytosol | 3.4.13.18 | ADJ67_RS01420 or ADJ67_RS01235 or ADJ67_RS04645 | -
aminopeptidase | H2O + ala-L-asp-L <-> L-Alanine + L-Aspartate | cytosol | 3.4.13.18 | ADJ67_RS01420 or ADJ67_RS01235 or ADJ67_RS04645 | -
aminopeptidase | H2O + Ala-His <-> L-Alanine + L-Histidine | cytosol | 3.4.13.18 | ADJ67_RS01420 or ADJ67_RS01235 or ADJ67_RS04645 | -
methionyl aminopeptidase | H2O + H+ + met-L-ala-L <-> L-Alanine + L-Methionine | cytosol | - | ADJ67_RS01420 or ADJ67_RS01235 or ADJ67_RS04645 | -
aminopeptidase | H2O + Gly-Met <-> Glycine + L-Methionine | cytosol | 3.4.13.18 | ADJ67_RS01420 or ADJ67_RS01235 or ADJ67_RS04645 | -
Gly-Leu aminopeptidase | H2O + Gly-Leu <-> Glycine + L-Leucine | cytosol | 3.4.11.2 | ADJ67_RS01420 or ADJ67_RS01235 or ADJ67_RS04645 | -
methionyl aminopeptidase | H2O + gly-asn-L <-> Glycine + L-Asparagine | cytosol | - | ADJ67_RS01420 or ADJ67_RS01235 or ADJ67_RS04645 | -
para-aminobenzoate synthetase component II | L-Glutamine + Chorismate -> Pyruvate + L-Glutamate + H+ + ABEE | cytosol | - | - | -
pyruvate ferredoxin oxidoreductase | CO2 + Acetyl-CoA + H+ + Reducedferredoxin <-> CoA + Pyruvate + Oxidizedferredoxin | cytosol | 1.2.7.1 | ADJ67_RS02675 | -
methyisocitrate lyase, mitochondrial | Pyruvate + Succinate -> 2-Methylcitrate | cytosol | 4.1.3.30 | - | -
myristoyl-lipoteichoic acid synthesis (n=24), unlinked, D-alanine substituted | 24 ATP + 24 D-Alanine + Myristoyllipoteichoic acid (n=24), linked, unsubstituted -> 24 PPi + 24 AMP + 50 H+ + Myristoyllipoteichoic acid (n=24), linked, D-alanine substituted | cytosol | - | ADJ67_RS06180 | -
4-methyl-pentanoyl-ACP:malonyl-[acyl-carrier-protein] C-acyltransferase (decarboxylating) | Malonyl-acyl-carrierprotein- + 4-methyl-pentanoyl-ACP -> CO2 + ACP + 6-methyl-3-oxo-heptanoyl-ACP | cytosol | 2.3.1.0 | ADJ67_RS02985 and ADJ67_RS02960 and ADJ67_RS04910 | -
6-methyl-3-oxo-heptanoyl-ACP:NADP+ oxidoreductase | NADPH + H+ + 6-methyl-3-oxo-heptanoyl-ACP <-> NADP + 6-methyl-3-hydroxy-heptanoyl-ACP | cytosol | 1.1.1.0 | ADJ67_RS02870 and ADJ67_RS02980 | -
NAD kinase (dTTP) | NAD + TTP <-> NADP + H+ + dTDP | cytosol | 2.7.1.23 | ADJ67_RS04150 | -
palmitoyl-lipoteichoic acid synthesis (n=24), linked, N-acetylglucosamine substituted | 24 UDP-N-acetylglucosamine + Palmitoyllipoteichoic acid (n=24), linked, unsubstituted <-> 24 UDP + Palmitoyllipoteichoic acid (n=24), linked, N-acetyl-D-glucosamine | cytosol | 2.7.8.- | ADJ67_RS01210 | -
methionyl aminopeptidase | H2O + gly-pro-L -> Glycine + L-Proline | cytosol | - | ADJ67_RS01420 or ADJ67_RS01235 or ADJ67_RS04645 | -
(S)-2-methylbutanoyl-CoA:oxygen 2,3-oxidoreductase | O2 + 2 2-Methylbutyryl-CoA <-> 2 H2O + 2 Tiglyl-CoA | cytosol | 1.3.99.2 | ADJ67_RS05570 | -
FACOAL150(anteiso) | ATP + CoA + fa4 -> PPi + AMP + fa4coa | cytosol | 6.2.1.3 | ADJ67_RS04905 and ADJ67_RS04875 and ADJ67_RS00015 and ADJ67_RS03680 | -
6-methyl-heptanoyl-ACP:malonyl-[acyl-carrier-protein] C-acyltransferase (decarboxylating) | Malonyl-acyl-carrierprotein- + 6-methyl-heptanoyl-ACP -> CO2 + ACP + 8-methyl-3-oxo-nonanoyl-ACP | cytosol | 2.3.1.0 | ADJ67_RS02985 and ADJ67_RS02960 and ADJ67_RS04910 | -
8-methyl-3-oxo-nonanoyl-ACP:NADP+ oxidoreductase | NADPH + H+ + 8-methyl-3-oxo-nonanoyl-ACP <-> NADP + 8-methyl-3-hydroxy-nonanoyl-ACP | cytosol | 1.1.1.0 | ADJ67_RS02870 and ADJ67_RS02980 | -
anteisopentadecanoyl-lipoteichoic acid synthesis (n=24), linked, N-acetylglucosamine substituted | 24 UDP-N-acetylglucosamine + Anteisopentadecanoyllipoteichoic acid (n=24), linked, unsubstituted <-> 24 UDP + Anteisopentadecanoyllipoteichoic acid (n=24), linked, N-acetyl-D-glucosamine | cytosol | 2.7.8.- | ADJ67_RS01210 | -
NCAIR synthetase and NCAIR mutase | ATP + H2CO3 + AIR -> ADP + Phosphate + H+ + 5'-Phosphoribosyl-4-carboxy-5-aminoimidazole | cytosol | - | ADJ67_RS04325 | -
isopentadecanoyl-lipoteichoic acid synthesis (n=24), unlinked, D-alanine substituted | 24 ATP + 24 D-Alanine + Isopentadecanoyllipoteichoic acid (n=24), linked, unsubstituted -> 24 PPi + 24 AMP + 48 H+ + Isopentadecanoyllipoteichoic acid (n=24), linked, D-alanine substituted | cytosol | - | ADJ67_RS06180 | -
4-amino-5-hydroxymethyl-2-methylpyrimidine synthetase | H2O + AIR <-> 0.5 O2 + Phosphate + H+ + Glycolaldehyde + Toxopyrimidine | cytosol | - | ADJ67_RS03175 | -
Ethanolamine:oxygen oxidoreductase (deaminating) | NH3 + H2O2 + Glycolaldehyde -> H2O + O2 + Aminoethanol | cytosol | 1.4.3.8 | - | -
Acetyl-CoA:carbon-dioxide ligase (ADP-forming) | Acetyl-CoA + Carboxybiotin-carboxyl-carrier protein -> Malonyl-CoA + Holo-[carboxylase] | cytosol | 6.4.1.2 | ADJ67_RS02955 | -
guanylate kinase (GMP:dATP) | H+ + dATP + GMP <-> GDP + dADP | cytosol | - | ADJ67_RS05985 | -
RNA transcription | -> RNA transcription | cytosol | - | ADJ67_RS07465 and ADJ67_RS06060 and ADJ67_RS01450 and ADJ67_RS05730 and ADJ67_RS04000 and ADJ67_RS00630 and ADJ67_RS07470 and ADJ67_RS06205 and ADJ67_RS04200 | -
aldehyde dehydrogenase (aminoacetaldehyde, NAD) | H2O + NAD + Aminoacetaldehyde -> NADH + Glycine + 2 H+ | cytosol | - | ADJ67_RS02115 | -
isotetradecanoyl-lipoteichoic acid synthesis (n=24), unlinked, D-alanine substituted | 24 ATP + 24 D-Alanine + Isotetradecanoyllipoteichoic acid (n=24), linked, unsubstituted -> 24 PPi + 24 AMP + 48 H+ + Isotetradecanoyllipoteichoic acid (n=24), linked, D-alanine substituted | cytosol | - | ADJ67_RS06180 | -
aminopeptidase | H2O + Ala-Leu -> L-Alanine + L-Leucine | cytosol | 3.4.13.18 | ADJ67_RS01420 or ADJ67_RS01235 or ADJ67_RS04645 | -
FACOAL170(anteiso) | ATP + CoA + fa12 -> PPi + AMP + fa12coa | cytosol | 6.2.1.3 | ADJ67_RS04905 and ADJ67_RS04875 and ADJ67_RS00015 and ADJ67_RS03680 | -
Protein biosynthesis | -> Protein biosynthesis | cytosol | - | ADJ67_RS04265 and ADJ67_RS07460 and ADJ67_RS06390 and ADJ67_RS07535 and ADJ67_RS01320 and ADJ67_RS07985 and ADJ67_RS03115 and ADJ67_RS01325 and ADJ67_RS01440 and ADJ67_RS03615 and ADJ67_RS07455 and ADJ67_RS01310 and ADJ67_RS00540 and ADJ67_RS01445 and ADJ67_RS01455 and ADJ67_RS04310 and ADJ67_RS01370 and ADJ67_RS01400 and ADJ67_RS01405 and ADJ67_RS05665 and ADJ67_RS07980 and ADJ67_RS01365 and ADJ67_RS04635 and ADJ67_RS01330 and ADJ67_RS03915 and ADJ67_RS01385 and ADJ67_RS03970 and ADJ67_RS05200 and ADJ67_RS01360 and ADJ67_RS04480 and ADJ67_RS01315 and ADJ67_RS07530 and ADJ67_RS02000 and ADJ67_RS00625 and ADJ67_RS07870 and ADJ67_RS01435 and ADJ67_RS01390 and ADJ67_RS01035 and ADJ67_RS04595 and ADJ67_RS06075 and ADJ67_RS01340 and ADJ67_RS01305 and ADJ67_RS01335 and ADJ67_RS05970 and ADJ67_RS07560 and ADJ67_RS01430 and ADJ67_RS06400 and ADJ67_RS00135 and ADJ67_RS01350 and ADJ67_RS03675 and ADJ67_RS03625 and ADJ67_RS02005 and ADJ67_RS01345 and ADJ67_RS01380 and ADJ67_RS00530 and ADJ67_RS04500 and ADJ67_RS01395 and ADJ67_RS00110 and ADJ67_RS02245 and ADJ67_RS07540 and ADJ67_RS05660 and ADJ67_RS01375 and ADJ67_RS03430 and ADJ67_RS01355 and ADJ67_RS04505 and ADJ67_RS00675 and ADJ67_RS00020 and ADJ67_RS07610 and ADJ67_RS04260 and ADJ67_RS00005 and ADJ67_RS02020 | -
12-methyl-tridecanoyl-ACP:malonyl-[acyl-carrier-protein] C-acyltransferase (decarboxylating) | Malonyl-acyl-carrierprotein- + 12-methyl-tridecanoyl-ACP -> CO2 + ACP + 14-methyl-3-oxo-pentadecanoyl-ACP | cytosol | 2.3.1.0 | ADJ67_RS02985 and ADJ67_RS02960 and ADJ67_RS04910 | -
14-methyl-3-oxo-pentadecanoyl-ACP:NADP+ oxidoreductase | NADPH + H+ + 14-methyl-3-oxo-pentadecanoyl-ACP <-> NADP + 14-methyl-3-hydroxy-pentadecanoyl-ACP | cytosol | 1.1.1.0 | ADJ67_RS02870 and ADJ67_RS02980 | -
palmitoyl-lipoteichoic acid synthesis (n=24), unlinked, D-alanine substituted | 24 ATP + 24 D-Alanine + Palmitoyllipoteichoic acid (n=24), linked, unsubstituted -> 24 PPi + 24 AMP + 48 H+ + Palmitoyllipoteichoic acid (n=24), linked, D-alanine substituted | cytosol | - | ADJ67_RS06180 | -
isohexadecanoyl-lipoteichoic acid synthesis (n=24), unlinked, D-alanine substituted | 24 ATP + 24 D-Alanine + Isohexadecanoyllipoteichoic acid (n=24), linked, unsubstituted -> 24 PPi + 24 AMP + 48 H+ + Isohexadecanoyllipoteichoic acid (n=24), linked, D-alanine substituted | cytosol | - | ADJ67_RS06180 | -
teichuronic acid (n=45), unlinked, GalNAc-GlcA repeated | 45 UDPglucuronate + 45 UDP-N-acetyl-D-galactosamine <-> 45 UDP + 45 UMP + teichuronic acid (GlcA + GalNac, 45 repeating unit) | cytosol | - | ADJ67_RS02565 | -
citrate oxaloacetate-lyase (forming acetate from the pro-S carboxymethyl group of citrate) | Citrate <-> Acetate + Oxaloacetate | cytosol | 4.1.3.6 | ADJ67_RS05905 or ADJ67_RS05910 or ADJ67_RS05900 | -
3-Oxooctodecanoyl-ACP:malonyl-[acyl-carrier-protein] C-acyltransferase (decarboxylating) | hexadecanoyl-acp + Malonyl-acyl-carrierprotein- -> CO2 + ACP + 3-Oxooctodecanoyl-ACP | cytosol | 2.3.1.0 | ADJ67_RS02985 and ADJ67_RS02960 and ADJ67_RS04910 | -
3-Hydroxyoctodecanoyl-ACP:NADP+ oxidoreductase | NADPH + H+ + 3-Oxooctodecanoyl-ACP <-> NADP + 3-Hydroxyoctodecanoyl-ACP | cytosol | 1.1.1.0 | ADJ67_RS02870 and ADJ67_RS02980 | -
isopentadecanoyl-lipoteichoic acid synthesis (n=24), linked, N-acetylglucosamine substituted | 24 UDP-N-acetylglucosamine + Isopentadecanoyllipoteichoic acid (n=24), linked, unsubstituted <-> 24 UDP + Isopentadecanoyllipoteichoic acid (n=24), linked, N-acetyl-D-glucosamine | cytosol | 2.7.8.- | ADJ67_RS01210 | -
rxn04132 | H2O + 5-Hydroxyisourate -> CO2 + H+ + (R)-Allantoin | cytosol | - | - | -
anteisopentadecanoyl-lipoteichoic acid synthesis (n=24), unlinked, D-alanine substituted | 24 ATP + 24 D-Alanine + Anteisopentadecanoyllipoteichoic acid (n=24), linked, unsubstituted -> 24 PPi + 24 AMP + 47 H+ + Anteisopentadecanoyllipoteichoic acid (n=24), linked, D-alanine substituted | cytosol | - | ADJ67_RS06180 | -
FACOAL140(ISO) | ATP + CoA + fa1 -> PPi + AMP + fa1coa | cytosol | 6.2.1.3 | ADJ67_RS04905 and ADJ67_RS04875 and ADJ67_RS03680 and ADJ67_RS00015 | -
glycerol-3-phosphate: acyl-coa acyltransferase (16:0) | H+ + Glycerol-3-phosphate + Palmitoyl-CoA -> CoA + 1-hexadecanoyl-sn-glycerol 3-phosphate | cytosol | 2.3.1.15 | ADJ67_RS03995 and ADJ67_RS04020 | -
palmitoyl-1-acylglycerol-3-phosphate O-acyltransferase | Palmitoyl-CoA + 1-hexadecanoyl-sn-glycerol 3-phosphate -> CoA + 1,2-dihexadecanoyl-sn-glycerol 3-phosphate | cytosol | 2.3.1.51 | ADJ67_RS00575 | -
FACOAL170(ISO) | ATP + CoA + fa11 -> PPi + AMP + fa11coa | cytosol | 6.2.1.3 | ADJ67_RS04905 and ADJ67_RS04875 and ADJ67_RS00015 and ADJ67_RS03680 | -
FACOAL150(ISO) | ATP + CoA + fa3 -> PPi + AMP + fa3coa | cytosol | 6.2.1.3 | ADJ67_RS04905 and ADJ67_RS04875 and ADJ67_RS03680 and ADJ67_RS00015 | -
Dihydrolipoamide:NAD+ oxidoreductase | NAD + Dihydrolipoamide <-> NADH + H+ + Lipoamide | cytosol | 1.8.1.4 | ADJ67_RS06705 and ADJ67_RS06700 | -
isohexadecanoyl-lipoteichoic acid synthesis (n=24), linked, N-acetylglucosamine substituted | 24 UDP-N-acetylglucosamine + Isohexadecanoyllipoteichoic acid (n=24), linked, unsubstituted <-> 24 UDP + Isohexadecanoyllipoteichoic acid (n=24), linked, N-acetyl-D-glucosamine | cytosol | 2.7.8.- | ADJ67_RS01210 | -
rxn04133 | H2O + 5-Hydroxyisourate -> CO2 + H+ + Allantoin | cytosol | - | - | -
8-methyl-nonanoyl-ACP:malonyl-[acyl-carrier-protein] C-acyltransferase (decarboxylating) | Malonyl-acyl-carrierprotein- + 8-methyl-nonanoyl-ACP -> CO2 + ACP + 10-methyl-3-oxo-undecanoyl-ACP | cytosol | 2.3.1.0 | ADJ67_RS02985 and ADJ67_RS02960 and ADJ67_RS04910 | -
10-methyl-3-oxo-undecanoyl-ACP:NADP+ oxidoreductase | NADPH + H+ + 10-methyl-3-oxo-undecanoyl-ACP <-> NADP + 10-methyl-3-hydroxy-undecanoyl-ACP | cytosol | 1.1.1.0 | ADJ67_RS02870 and ADJ67_RS02980 | -
myristoyl-lipoteichoic acid synthesis (n=24), linked, N-acetylglucosamine substituted | 24 UDP-N-acetylglucosamine + Myristoyllipoteichoic acid (n=24), linked, unsubstituted <-> 24 UDP + Myristoyllipoteichoic acid (n=24), linked, N-acetyl-D-glucosamine | cytosol | 2.7.8.- | ADJ67_RS01210 | -
2-Methylpropanoyl-CoA:oxygen 2,3-oxidoreductase | O2 + 2 Isobutyryl-CoA -> 2 H2O + 2 Methacrylyl-CoA | cytosol | 1.3.99.2 | ADJ67_RS05570 | -
isotetradecanoyl-lipoteichoic acid synthesis (n=24), linked, N-acetylglucosamine substituted | 24 UDP-N-acetylglucosamine + Isotetradecanoyllipoteichoic acid (n=24), linked, unsubstituted <-> 24 UDP + Isotetradecanoyllipoteichoic acid (n=24), linked, N-acetyl-D-glucosamine | cytosol | 2.7.8.- | ADJ67_RS01210 | -
10-methyl-undecanoyl-ACP:malonyl-[acyl-carrier-protein] C-acyltransferase (decarboxylating) | Malonyl-acyl-carrierprotein- + 10-methyl-undecanoyl-ACP -> CO2 + ACP + 12-methyl-3-oxo-tridecanoyl-ACP | cytosol | 2.3.1.0 | ADJ67_RS02985 and ADJ67_RS02960 and ADJ67_RS04910 | -
12-methyl-3-oxo-tridecanoyl-ACP:NADP+ oxidoreductase | NADPH + H+ + 12-methyl-3-oxo-tridecanoyl-ACP <-> NADP + 12-methyl-3-hydroxy-tridecanoyl-ACP | cytosol | 1.1.1.0 | ADJ67_RS02870 and ADJ67_RS02980 | -
Adenosine 3',5'-bisphosphate 3'-phosphohydrolase | H2O + Adenosine 3-5-bisphosphate -> Phosphate + AMP | cytosol | 3.1.3.7 | - | -
coproporphyrinogen oxidase | 2 O2 + 2 H+ + CoproporphyrinogenIII -> 2 CO2 + 2 H2O2 + ProtoporphyrinogenIX | cytosol | - | - | -
2-octaprenylphenol hydroxylase | O2 + 2 2-Octaprenylphenol -> 2 2-Octaprenyl-6-hydroxyphenol | cytosol | - | - | -
4-hydroxy-benzyl-alcohol dehydrogenase | NAD + 4-Hydroxy-benzylalcohol -> NADH + H+ + p-Hydroxybenzaldehyde | cytosol | - | - | -
CDP-glycerol:poly(glycerophosphate) glycerophosphotransferase | 45 CDPglycerol + N-Acetyl-beta-D-mannosaminyl-1,4-N-acetyl-D- glucosaminyldiphosphoundecaprenol -> 45 CMP + 45 H+ + Prenol-45n teichoic acid | cytosol | 2.7.8.12 | - | -
D-alanine-poly(phosphoribitol) ligase | 45 ATP + 45 D-Alanine + Prenol-45n teichoic acid -> 45 PPi + 45 AMP + 90 H+ + Prenol-45n teichoic acid-alanine substituted | cytosol | 6.1.1.13 | ADJ67_RS06180 and ADJ67_RS06190 and ADJ67_RS06195 | -
Poly(glycerol-phosphate) alpha-glucosyltransferase | 45 UDP-glucose + Prenol-45n teichoic acid -> 45 UDP + Prenol-45n teichoic acid-glucose substituted | cytosol | 2.4.1.52 | - | -
stearoyl-UDP-glucosyltransferase (monoglucosyl) | UDP-glucose + 1,2-Diacyl-sn-glycerol dioctadecanoyl -> UDP + Monoglucosyl-1,2 distearoylglycerol | cytosol | - | - | -
stearoyl-UDP-glucosyltransferase (diglucosyl) | UDP-glucose + Monoglucosyl-1,2 distearoylglycerol -> UDP + Diglucosyl-1,2 distearoylglycerol | cytosol | - | - | -
stearoyl-lipoteichoic acid synthesis (n=24), linked, unsubstituted | 24 CDPglycerol + Diglucosyl-1,2 distearoylglycerol -> 24 CMP + 24 H+ + Stearoyllipoteichoic acid (n=24), linked, unsubstituted | cytosol | 2.7.8.12 | - | -
stearoyl-lipoteichoic acid synthesis (n=24), linked, N-acetylglucosamine substituted | 24 UDP-N-acetylglucosamine + Stearoyllipoteichoic acid (n=24), linked, unsubstituted <-> 24 UDP + Stearoyllipoteichoic acid (n=24), linked, N-acetyl-D-glucosamine | cytosol | 2.7.8.- | ADJ67_RS01210 | -
stearoyl-lipoteichoic acid synthesis (n=24), unlinked, D-alanine substituted | 24 ATP + 24 D-Alanine + Stearoyllipoteichoic acid (n=24), linked, unsubstituted -> 24 PPi + 24 AMP + 48 H+ + Stearoyllipoteichoic acid (n=24), linked, D-alanine substituted | cytosol | - | ADJ67_RS06180 | -
stearoyl-lipoteichoic acid synthesis (n=24), linked, glucose substituted | 24 UDP-glucose + Stearoyllipoteichoic acid (n=24), linked, unsubstituted -> 24 UDP + Stearoyllipoteichoic acid (n=24), linked, glucose substituted | cytosol | 2.4.1.52 | - | -
menaquinone biosynthesis protein-related | 2-Oxoglutarate + H+ + Isochorismate -> CO2 + Pyruvate + SHCHC | cytosol | 2.5.1.64, 4.1.1.71, 4.1.3.- | - | -
L-Arginine,NADPH:oxygen oxidoreductase (nitric-oxide-forming) | 2 H2O + NADP + H+ + 2 Citrulline + 2 NO -> NADPH + 3 O2 + 2 L-Arginine | cytosol | 1.14.13.39 | - | -
rxn12008 | Isopentenyldiphosphate + all-trans-Heptaprenyl diphosphate -> PPi + H+ + Farnesylfarnesylgeraniol | cytosol | 2.5.1.- | - | -
TECA4S | H2O + 30 UDP-glucose + 30 UDP-N-acetyl-D-galactosamine -> 30 UDP + 30 H+ + 30 UMP + tcam | cytosol | - | - | -
D-glucose-6-phosphate aldose-ketose-isomerase | D-glucose-6-phosphate -> D-fructose-6-phosphate | cytosol | 5.3.1.9 | - | -
peptide-methionine:thioredoxin-disulfide S-oxidoreductase | H2O + trdox + Peptide-L-methionine <-> trdrd + Peptide-L-methionine (R)-S-oxide | cytosol | 1.8.4.12 | ADJ67_RS06145 | -
hydrogen peroxide reductase (thioredoxin) | H2O2 + trdrd -> 2 H2O + trdox | cytosol | 1.11.1.- | ADJ67_RS03090 | -
S-Adenosyl-L-methionine hydrolase | H+ + 5-Methylthioadenosine + L-Homoserine -> H2O + S-Adenosyl-L-methionine | cytosol | 3.3.1.2 | - | -
Spermidine synthase | S-Adenosyl-L-methionine + Putrescine -> CO2 + 5-Methylthioadenosine + Spermidine | cytosol | - | - | -